A KEGG organism pathway
Organism: Acidovorax sp. JMULE5 (Prokaryotes > Bacteria > Betaproteobacteria > Acidovorax)
Derived from the reference map by orthology, which does not show that the pathway is active here.
Only part of this genome's gene assignments is listed here.

Reactions
* 3-Oxopropanoate => Acetyl-CoA. 3-Oxopropanoate + CoA + NAD+ <=> Acetyl-CoA + CO2 + NADH + H+ (R00705, EC 1.2.1.18, 1.2.1.27). Catalysed by malonate-semialdehyde dehydrogenase (acetylating) / methylmalonate-semialdehyde dehydrogenase: EXV95_16050.
* 3-Oxopropanoate => Acetyl-CoA. 3-Oxopropanoate + CoA + NADP+ <=> Acetyl-CoA + CO2 + NADPH + H+ (R00706, EC 1.2.1.18). Catalysed by malonate-semialdehyde dehydrogenase (acetylating) / methylmalonate-semialdehyde dehydrogenase: EXV95_16050.
* Glycerone phosphate => D-Glyceraldehyde 3-phosphate. D-Glyceraldehyde 3-phosphate <=> Glycerone phosphate (R01015, EC 5.3.1.1). Catalysed by triosephosphate isomerase (TIM): EXV95_09165.

This pathway is Inositol phosphate metabolism - Acidovorax sp. JMULE5.
KEGG pathway aciv00562
Class: Metabolism > Carbohydrate metabolism
